AGORA2 Escherichia coli P0305260 12: Unassigned
Organism: Escherichia coli P0305260 12
5 reactions and 3 genes.

1. Propanoate:CoA ligase (AMP-forming) irreversible
   ATP + H+ + Propionate → Propinol adenylate + Diphosphate  (cytosol)
   Genes: ECP030526012_RS21865

2. Propinol Adenylate:Coa Ligase (AMP-Forming) Ec:6.2.1.17 Ec:6.2.1.1
   Propinol adenylate + CoA ⇌ AMP + H+ + Propanoyl-CoA  (cytosol)
   Genes: ECP030526012_RS21865

3. ATP:(R)-Glycerate 3-Phosphotransferase Ec:2.7.1.31
   ATP + D-glycerate → 3-Phospho-D-glycerate + ADP + H+  (cytosol)
   Genes: ECP030526012_RS02550

4. Isocitrate:NADP+ Oxidoreductase (Decarboxylating) Ec:1.1.1.42
   Isocitrate + NADP+ ⇌ oxalatosuccinate(3-) + H+ + NADPH  (cytosol)
   Genes: ECP030526012_RS05900

5. Oxalosuccinate:NADP+ Oxidoreductase (Decarboxylating) Ec:1.1.1.42
   oxalatosuccinate(3-) + H+ → 2-Oxoglutarate + CO2  (cytosol)
   Genes: ECP030526012_RS05900

Genes: ECP030526012_RS05900, ECP030526012_RS21865, ECP030526012_RS02550